One subsystem of AGORA2 Streptococcus agalactiae CCUG 37741, a genome-scale metabolic model of Streptococcus agalactiae CCUG 37741, version 2.01: 3 reactions and 5 genes.

1. geranial:NAD+ oxidoreductase
   Water + Nicotinamide adenine dinucleotide + trans-Citral ⇌ Geranic acid + 2 proton + Nicotinamide adenine dinucleotide - reduced  (cytosol)
   Genes: WP_000542446.1 or SAG0064_RS116830

2. 3-hydroxy-5-methylhex-4-enoyl-CoA:NAD+ oxidoreductase
   3-Hydroxy-5-methylhex-4-enoyl-CoA + Nicotinamide adenine dinucleotide ⇌ 5-Methyl-3-oxo-4-hexenoyl-CoA + proton + Nicotinamide adenine dinucleotide - reduced  (cytosol)
   Genes: SAG0064_RS113790

3. 3-hydroxy-3-(4-methylpent-3-en-1-yl)glutaryl-CoA acetate-lyase
   3-Hydroxy-3-(4-methylpent-3-en-1-yl)glutaryl-CoA ⇌ 7-Methyl-3-oxo-6-octenoyl-CoA + Acetate  (cytosol)
   Genes: SAG0064_RS117300 or WP_000654092.1

Genes: WP_000542446.1, SAG0064_RS116830, SAG0064_RS113790, SAG0064_RS117300, WP_000654092.1

Subsystem: Geraniol degradation